Pathway: Selenocompound metabolism - Helicobacter pylori B38
KEGG pathway hpb00450
Organism: Helicobacter pylori B38 (Prokaryotes > Bacteria > Campylobacterota > Helicobacter)
The steps and any description are KEGG's general ones. This genome's genes are matched to them by orthology.
Only part of this genome's gene assignments is listed here.
Class: Metabolism > Metabolism of other amino acids

Reactions
* L-Seryl-tRNA(Sec) + Selenophosphoric acid => L-Selenocysteinyl-tRNA(Sec). L-Seryl-tRNA(Sec) + Selenophosphoric acid <=> L-Selenocysteinyl-tRNA(Sec) + Orthophosphate (R08219, EC 2.9.1.1). Catalysed by L-seryl-tRNA(Ser) seleniumtransferase: selA (HELPY_1486).
* L-Selenocystathionine => Selenohomocysteine. L-Selenocystathionine + H2O <=> Selenohomocysteine + Ammonia + Pyruvate (R04941, EC 4.4.1.13). Catalysed by cysteine-S-conjugate beta-lyase: metB (HELPY_0105).
* L-Selenomethionine => Selenomethionyl-tRNA(Met). ATP + L-Selenomethionine + tRNA(Met) <=> AMP + Diphosphate + Selenomethionyl-tRNA(Met) (R04773, EC 6.1.1.10). Catalysed by methionyl-tRNA synthetase: metS (HELPY_1011).
* Selenite => Hydrogen selenide. Hydrogen selenide + 3 NADP+ + 3 H2O <=> Selenite + 3 NADPH + 5 H+ (R03596, EC 1.8.1.9). Catalysed by thioredoxin reductase (NADPH): trxR1 (HELPY_0531), trxB (HELPY_1138).
* Methylselenic acid => Methaneselenol. 2 NADPH + 2 H+ + Methylselenic acid <=> 2 NADP+ + 2 H2O + Methaneselenol (R09372, EC 1.8.1.9). Catalysed by thioredoxin reductase (NADPH): trxR1, trxB.
